One subsystem of 729.0 (lanl/friendlyNets), a genome-scale metabolic model of Parahaemophilus parainfluenzae: 3 reactions and 1 gene.
The model file names no subsystems; reactions are grouped by the subsystem or pathway that their identifiers have in BiGG, VMH, KEGG or MetaCyc, so a group may be only a fragment of its pathway.

1. L-Isoleucine:2-oxoglutarate aminotransferase, EC 2.6.1.42
   L-Isoleucine + 2-Oxoglutarate ⇌ 3MOP + L-Glutamate  (cytosol)
   Genes: WP_128787140.1

2. L-Valine:2-oxoglutarate aminotransferase, EC 2.6.1.42, 2.6.1.6
   L-Valine + 2-Oxoglutarate ⇌ L-Glutamate + 3-Methyl-2-oxobutanoate  (cytosol)
   Genes: WP_128787140.1

3. L-Leucine:2-oxoglutarate aminotransferase, EC 2.6.1.42, 2.6.1.6, 2.6.1.67
   2-Oxoglutarate + L-Leucine ⇌ 4MOP + L-Glutamate  (cytosol)
   Genes: WP_128787140.1

Subsystem: Valine, leucine and isoleucine degradation